One subsystem of AGORA2 Staphylococcus aureus A8115, a genome-scale metabolic model of Staphylococcus aureus A8115, version 2.01: 8 reactions and 8 genes.

- L-Aspartate 4-semialdehyde + Pyruvate <=> 4-hydroxy-tetrahydrodipicolinate + H2O + H+ in the cytosol. 4-hydroxy-tetrahydrodipicolinate synthase, encoded by 553573.3.2596.peg.
- 4-hydroxy-tetrahydrodipicolinate + H+ + NADH <=> H2O + NAD+ + 2,3,4,5-Tetrahydrodipicolinate in the cytosol. 4-hydroxy-tetrahydrodipicolinate reductase, encoded by 553573.3.2597.peg.
- L-glutamate + H2O + H+ + 2,3,4,5-Tetrahydrodipicolinate => LL-2,6-Diaminoheptanedioate + 2-Oxoglutarate in the cytosol. L,L-diaminopimelate aminotransferase (irreversible), encoded by 553573.3.2598.peg.
- LL-2,6-Diaminoheptanedioate <=> meso-2,6-Diaminoheptanedioate in the cytosol. diaminopimelate epimerase (EC 5.1.1.7), encoded by SAJG_RS16910.
- meso-2,6-Diaminoheptanedioate + H+ => CO2 + L-lysine in the cytosol. diaminopimelate decarboxylase (EC 4.1.1.20), encoded by 553573.3.1512_21.peg.
- H+ + L-lysine => 1,5-Diaminopentane + CO2 in the cytosol. lysine decarboxylase (EC 4.1.1.18), encoded by SAJG_RS0104535.
- 2-Oxoglutarate + N6-Acetyl-LL-2,6-diaminoheptanedioate <=> N Acetyl L 2 amino 6 oxopimelate + L-glutamate in the cytosol. Acetyl-L,L-diaminopimelate aminotransferase (EC 2.6.1.-), encoded by 553573.3.2599.peg.
- H2O + N6-Acetyl-LL-2,6-diaminoheptanedioate => LL-2,6-Diaminoheptanedioate + Acetate in the cytosol. N-acetyl-L,L-diaminopimelate deacetylase irreversible, encoded by 553573.3.2600_18.peg.

Subsystem: Lysine metabolism